# Xylene degradation - Variovorax sp. EBFNA2
KEGG pathway vae00622
Organism: Variovorax sp. EBFNA2 (Prokaryotes > Bacteria > Betaproteobacteria > Variovorax)
Genes are placed on KEGG's reference pathway by orthology. The organism may not use every step.
Only part of this genome's gene assignments is listed here.
Class: Metabolism > Xenobiotics biodegradation and metabolism

Catechol meta-cleavage, catechol => acetyl-CoA / 4-methylcatechol => propanoyl-CoA (module M00569, partly present):
1. Catechol => 2-Hydroxymuconate semialdehyde. Catechol + Oxygen <=> 2-Hydroxymuconate semialdehyde (R00816, EC 1.13.11.2). Catalysed by catechol 2,3-dioxygenase: RZE79_18265.
2. 2-Hydroxymuconate semialdehyde => 2-Hydroxymuconate. Reaction R02762.
3. 2-Hydroxymuconate <=> gamma-Oxalocrotonate (R03966, EC 5.3.2.6). Catalysed by 4-oxalocrotonate tautomerase: RZE79_00505, RZE79_18230.
4. gamma-Oxalocrotonate => 2-Hydroxy-2,4-pentadienoate. gamma-Oxalocrotonate <=> 2-Hydroxy-2,4-pentadienoate + CO2 (R02602, EC 4.1.1.77). Catalysed by 2-oxo-3-hexenedioate decarboxylase: dmpH (RZE79_18235).
5. 2-Hydroxy-2,4-pentadienoate => 4-Hydroxy-2-oxopentanoate. 2-Hydroxy-2,4-pentadienoate + H2O <=> 4-Hydroxy-2-oxopentanoate (R02601, EC 4.2.1.80). Catalysed by 2-oxopent-4-enoate/cis-2-oxohex-4-enoate hydratase: dmpE (RZE79_18250).
6. 4-Hydroxy-2-oxopentanoate => Pyruvate + Acetaldehyde. Acetaldehyde + Pyruvate <=> 4-Hydroxy-2-oxopentanoate (R00750, EC 4.1.3.39). Catalysed by 4-hydroxy-2-oxovalerate/4-hydroxy-2-oxohexanoate aldolase: dmpG (RZE79_18240).
7. Acetaldehyde <=> Acetyl-CoA. Acetaldehyde + CoA + NAD+ <=> Acetyl-CoA + NADH + H+ (R00228, EC 1.2.1.10). Catalysed by acetaldehyde/propanal dehydrogenase: RZE79_18245.
8. New starting compound: 4-Methylcatechol => 2-Hydroxy-5-methyl-cis,cis-muconic semialdehyde. 4-Methylcatechol + Oxygen <=> 2-Hydroxy-5-methyl-cis,cis-muconic semialdehyde (R05295, EC 1.13.11.2). Catalysed by catechol 2,3-dioxygenase: RZE79_18265.
9. 2-Hydroxy-5-methyl-cis,cis-muconic semialdehyde => 2-Hydroxy-5-methyl-cis,cis-muconate. Reaction R05353.
10. 2-Hydroxy-5-methyl-cis,cis-muconate <=> 2-Oxo-5-methyl-cis-muconate (R05389, EC 5.3.2.6). Catalysed by 4-oxalocrotonate tautomerase: RZE79_00505, RZE79_18230.
11. 2-Oxo-5-methyl-cis-muconate => 2-Hydroxy-cis-hex-2,4-dienoate. 2-Oxo-5-methyl-cis-muconate <=> 2-Hydroxy-cis-hex-2,4-dienoate + CO2 (R05374, EC 4.1.1.77). Catalysed by 2-oxo-3-hexenedioate decarboxylase: dmpH.
12. 2-Hydroxy-cis-hex-2,4-dienoate => 4-Hydroxy-2-oxohexanoic acid. 2-Hydroxy-cis-hex-2,4-dienoate + H2O <=> 4-Hydroxy-2-oxohexanoic acid (R05864, EC 4.2.1.132). Catalysed by 2-oxopent-4-enoate/cis-2-oxohex-4-enoate hydratase: dmpE.
13. 4-Hydroxy-2-oxohexanoic acid => Pyruvate + Propanal. Propanal + Pyruvate <=> 4-Hydroxy-2-oxohexanoic acid (R05298, EC 4.1.3.43). Catalysed by 4-hydroxy-2-oxovalerate/4-hydroxy-2-oxohexanoate aldolase: dmpG.
14. Propanal <=> Propanoyl-CoA. Propanal + NAD+ + CoA <=> Propanoyl-CoA + NADH + H+ (R09097, EC 1.2.1.87). Catalysed by acetaldehyde/propanal dehydrogenase: RZE79_18245.

Further reactions:
2,3-Dihydroxytoluene => 2-Hydroxy-6-keto-2,4-heptadienoate. 2,3-Dihydroxytoluene + Oxygen <=> 2-Hydroxy-6-keto-2,4-heptadienoate (R04089, EC 1.13.11.2). Catalysed by catechol 2,3-dioxygenase: RZE79_18265.
